One subsystem of META-1 (Salb-GEM), a genome-scale metabolic model of Streptomyces albus J1074: 4 reactions and 10 genes.

reaction | equation | compartment | EC | gene rule | PMID
butanol dehydrogenase;butyraldehyde reductase | butan-1-ol + NAD+ <-> butan-1-al + NADH + H+ | system | - | AGI91569.1 | -
acetyl-CoA C-acetyltransferase;acetoacetyl-CoA thiolase;acetyl-CoA acetyltransferase;acetoacetyl-CoA beta-ketothiolase | 2 acetyl-CoA <-> acetoacetyl-CoA + coenzyme A | system | 2.3.1.9 | AGI86621.1 or AGI87827.1 or AGI88365.1 | -
(S)-3-hydroxybutyryl-CoA dehydrogenase;hydroxybutyryl-coA dehydrogenase;(S)-3-hydroxybutanoyl-CoA dehydrogeanse | NAD+ + (S)-3-hydroxybutanoyl-CoA <-> acetoacetyl-CoA + NADH + H+ | system | 1.1.1.35 | AGI86856.1 or AGI87841.1 or AGI88535.1 or AGI91557.1 | -
crotonyl-CoA hydratase;(S)-3-hydroxybutanoyl-CoA hydratase;crotonase;(S)-3-hydroxybutanoyl-CoA hydro-lyase (crotonoyl-CoA-forming);3-hydroxybutyryl-CoA dehydratase | (S)-3-hydroxybutanoyl-CoA <-> crotonyl-CoA + H2O | system | 4.2.1.150 | AGI87770.1 or AGI88534.1 | -

Genes: AGI91569.1, AGI86621.1, AGI87827.1, AGI88365.1, AGI87770.1, AGI88534.1, AGI86856.1, AGI87841.1, AGI88535.1, AGI91557.1

Subsystem: pyruvate fermentation to butanol II (engineered)